Cardiolipin Biosynthesis CL(22:6(4Z,7Z,10Z,13Z,16Z,19Z)/20:5(5Z,8Z,11Z,14Z,17Z)/22:5(4Z,7Z,10Z,13Z,16Z)/16:0) (SMP0338702)

Organism: Mus musculus
Category: Metabolite Pathway / Metabolic

Summary
Cardiolipin (CL) is an important component of the inner mitochondrial membrane where it constitutes about 20% of the total lipid composition. It is essential for the optimal function of numerous enzymes that are involved in mitochondrial energy metabolism (Wikipedia). Cardiolipin biosynthesis occurs mainly in the mitochondria, but there also exists an alternative synthesis route for CDP-diacylglycerol that takes place in the endoplasmic reticulum. This second route may supplement this pathway. All membrane-localized enzymes are coloured dark green in the image. First, dihydroxyacetone phosphate (or glycerone phosphate) from glycolysis is used by the cytosolic enzyme glycerol-3-phosphate dehydrogenase [NAD(+)] to synthesize sn-glycerol 3-phosphate. Second, the mitochondrial outer membrane enzyme glycerol-3-phosphate acyltransferase esterifies an acyl-group to the sn-1 position of sn-glycerol 3-phosphate to form 1-acyl-sn-glycerol 3-phosphate (lysophosphatidic acid or LPA). Third, the enzyme 1-acyl-sn-glycerol-3-phosphate acyltransferase converts LPA into phosphatidic acid (PA or 1,2-diacyl-sn-glycerol 3-phosphate) by esterifying an acyl-group to the sn-2 position of the glycerol backbone. PA is then transferred to the inner mitochondrial membrane to continue cardiolipin synthesis. Fourth, magnesium-dependent phosphatidate cytidylyltransferase catalyzes the conversion of PA into CDP-diacylglycerol. Fifth, CDP-diacylglycerol--glycerol-3-phosphate 3-phosphatidyltransferase synthesizes phosphatidylglycerophosphate (PGP). Sixth, phosphatidylglycerophosphatase and protein-tyrosine phosphatase dephosphorylates PGP to form phosphatidylglycerol (PG). Last, cardiolipin synthase catalyzes the synthesis of cardiolipin by transferring a phosphatidyl group from a second CDP-diacylglycerol to PG. It requires a divalent metal cation cofactor.

References
PMID 3027100, PMID 3755721, PMID 3015943, PMID 1721057, PMID 16682971, PMID 16141072